A KEGG organism pathway
Organism: Mycoplasma mycoides subsp. mycoides SC PG1 (Prokaryotes > Bacteria > Mycoplasmatota > Mycoplasma)
Projected from a reference pathway through KEGG orthologs, so not all of it need apply to this organism.

Genes
MSC_0845: Glycosyl hydrolases family protein [K01191; EC 3.2.1.24]

The pathway described above: Other glycan degradation - Mycoplasma mycoides subsp. mycoides SC PG1
KEGG pathway mmy00511
Class: Metabolism > Glycan biosynthesis and metabolism
